A KEGG organism pathway
Organism: Buchnera aphidicola G002 (Myzus persicae) (Prokaryotes > Bacteria > Enterobacteria > Buchnera)
Genes are placed on KEGG's reference pathway by orthology. The organism may not use every step.

[Reactions]
- Selenate => Adenylyl selenate. ATP + Selenate <=> Diphosphate + Adenylyl selenate (R04929, EC 2.7.7.4). Catalysed by sulfate adenylyltransferase subunit 1: cysn (BUMPG002_CDS00176); sulfate adenylyltransferase subunit 2: cysd (BUMPG002_CDS00175).
- Selenohomocysteine => L-Selenomethionine. Selenohomocysteine + 5-Methyltetrahydropteroyltri-L-glutamate <=> L-Selenomethionine + Tetrahydropteroyltri-L-glutamate (R09365, EC 2.1.1.14). Catalysed by 5-methyltetrahydropteroyltriglutamate--homocysteine methyltransferase: mete (BUMPG002_CDS00557).
- L-Selenomethionine => Selenomethionyl-tRNA(Met). ATP + L-Selenomethionine + tRNA(Met) <=> AMP + Diphosphate + Selenomethionyl-tRNA(Met) (R04773, EC 6.1.1.10). Catalysed by methionyl-tRNA synthetase: metg (BUMPG002_CDS00487).
- Selenite => Hydrogen selenide. Hydrogen selenide + 3 NADP+ + 3 H2O <=> Selenite + 3 NADPH + 5 H+ (R03596, EC 1.8.1.9). Catalysed by thioredoxin reductase (NADPH): trxb (BUMPG002_CDS00282).
- Methylselenic acid => Methaneselenol. 2 NADPH + 2 H+ + Methylselenic acid <=> 2 NADP+ + 2 H2O + Methaneselenol (R09372, EC 1.8.1.9). Catalysed by thioredoxin reductase (NADPH): trxb.

The pathway described above: Selenocompound metabolism - Buchnera aphidicola G002 (Myzus persicae)
KEGG pathway bapg00450
Class: Metabolism > Metabolism of other amino acids
